One subsystem of m9-EX_pyr_e5.0-EX_ura_e6.67Context_Model (extrevaro/e-merlin), a genome-scale metabolic model of Escherichia coli str. K-12 substr. MG1655: 11 reactions and 15 genes.
The model file names no subsystems; reactions are grouped by the subsystem or pathway that their identifiers have in BiGG, VMH, KEGG or MetaCyc, so a group may be only a fragment of its pathway.

- Fumarate + H2O <=> L-Malate in the cytosol. Fumarase (EC 4.2.1.2), encoded by fumC [b1611] or fumA [b1612] or fumB [b4122].
- L-Malate + Nicotinamide adenine dinucleotide <=> H+ + Nicotinamide adenine dinucleotide - reduced + Oxaloacetate in the cytosol. Malate dehydrogenase (EC 1.1.1.299, 1.1.1.37), encoded by mdh [b3236].
- Acetyl-CoA + H2O + Oxaloacetate => Citrate + Coenzyme A + H+ in the cytosol. Citrate synthase (EC 2.3.3.1, 2.3.3.16, 2.3.3.3), encoded by gltA [b0720].
- Citrate <=> Cis-Aconitate + H2O in the cytosol. Aconitase (half-reaction A, Citrate hydro-lyase) (EC 4.2.1.3), encoded by acnB [b0118] or acnA [b1276].
- Cis-Aconitate + H2O <=> Isocitrate in the cytosol. Aconitase (half-reaction B, Isocitrate hydro-lyase) (EC 4.2.1.3), encoded by acnB [b0118] or acnA [b1276].
- Isocitrate + Nicotinamide adenine dinucleotide phosphate <=> 2-Oxoglutarate + CO2 + Nicotinamide adenine dinucleotide phosphate - reduced in the cytosol. Isocitrate dehydrogenase (NADP) (EC 1.1.1.42), encoded by icd [b1136].
- Citrate => Acetate + Oxaloacetate in the cytosol. Citrate lyase (EC 4.1.3.6), encoded by citX [b0614] and citF [b0615] and citE [b0616] and citD [b0617].
- L-Malate + O2 <=> Hydrogen peroxide + Oxaloacetate in the cytosol. Malate oxidase (EC 1.1.5.4), no gene assigned.
- L-Malate + Ubiquinone-8 => Oxaloacetate + Ubiquinol-8 in the cytosol. Malate dehydrogenase (ubiquinone 8 as acceptor), encoded by mqo [b2210].
- L-Malate + Menaquinone 8 => Menaquinol 8 + Oxaloacetate in the cytosol. Malate dehydrogenase (menaquinone 8 as acceptor), encoded by mqo [b2210].
- ATP C10H12N5O13P3 + Coenzyme A + Succinate <=> ADP C10H12N5O10P2 + Phosphate + Succinyl-CoA in the cytosol. Succinyl-CoA synthetase (ADP-forming) (EC 6.2.1.5), encoded by sucC [b0728] and sucD [b0729].

Genes: acnB, acnA, citX, citF, citE, citD, gltA, fumC, fumA, fumB, icd, mdh, mqo, sucC, sucD

Subsystem: Citric Acid Cycle